Pathway: Acarbose and validamycin biosynthesis - Yersinia enterocolitica (type O:5) YE53/03
KEGG pathway yee00525
Organism: Yersinia enterocolitica (type O:5) YE53/03 (Prokaryotes > Bacteria > Enterobacteria > Yersinia)
Projected from a reference pathway through KEGG orthologs, so not all of it need apply to this organism.
Class: Metabolism > Biosynthesis of other secondary metabolites

[Reactions]
D-Glucose 1-phosphate => dTDP-glucose. dTTP + D-Glucose 1-phosphate <=> Diphosphate + dTDP-glucose (R02328, EC 2.7.7.24). Catalysed by glucose-1-phosphate thymidylyltransferase: rffH (YE5303_41181).
dTDP-glucose => dTDP-4-oxo-6-deoxy-D-glucose. dTDP-glucose <=> dTDP-4-oxo-6-deoxy-D-glucose + H2O (R06513, EC 4.2.1.46). Catalysed by dTDP-glucose 4,6-dehydratase: rffG (YE5303_41171).
